PYRIMIDINE METABOLISM in an organism or community that the file does not name
Subsystem of AUG15_reduced_model_CF_WT_P4_Bio141 (LewisLabUCSD/iCHO3K), a genome-scale metabolic model of an organism or community that the file does not name. It holds 29 reactions and 32 genes.

- h2o + Uridine 5'-triphosphate -> H+ + diphosphate + ump c9h11n2o9p in the extracellular space. Nucleoside triphosphate pyrophosphorylase (utp) (EC 3.6.1.8, 3.6.1.9), encoded by Itpa.
- 2 atp c10h12n5o13p3 + h2o + l-glutamine + bicarbonate -> 2 H+ + l-glutamate(1-) + phosphate + 2 adp c10h12n5o10p2 + carbamoyl phosphate in the cytosol. carbamoyl-phosphate synthase (glutamine-hydrolysing) (EC 6.3.5.5), encoded by Cad.
- l-aspartate(1-) + carbamoyl phosphate <-> H+ + phosphate + n-carbamoyl-l-aspartate in the cytosol. aspartate carbamoyltransferase (reversible), encoded by Cad.
- h2o + (s)-dihydroorotate; (s)-4,5-dihydroorotate <-> H+ + n-carbamoyl-l-aspartate in the cytosol. dihydroorotase (EC 3.5.2.3), encoded by Cad.
- H+ + h2o + cytosine -> ammonium + uracil in the cytosol. Cytosine deaminase (EC 3.5.4.1), no gene assigned.
- NADP+ + 5,6-dihydrouracil <-> H+ + NADPH + uracil in the cytosol. Dihydrouracil Dehydrogenase (NADP) (EC 1.3.1.2), encoded by Dpyd.
- 5-phospho-alpha-d-ribose 1-diphosphate + uracil -> diphosphate + ump c9h11n2o9p in the cytosol. Uracil Phosphoribosyltransferase, encoded by Uprt.
- h2o + ump c9h11n2o9p -> phosphate + uridine in the cytosol. 5'-nucleotidase (UMP) (EC 3.1.3.5), encoded by Nt5c3a or Nt5c or Nt5c2.
- atp c10h12n5o13p3 + uridine -> H+ + adp c10h12n5o10p2 + ump c9h11n2o9p in the cytosol. uridine kinase (ATP:Uridine) (EC 2.7.1.213, 2.7.1.48), encoded by Uck1 or Uck2 or Uckl1.
- gtp c10h12n5o14p3 + uridine -> H+ + gdp c10h12n5o11p2 + ump c9h11n2o9p in the cytosol. Uridine Kinase (EC 2.7.1.48), encoded by Uck1 or Uck2 or Uckl1.
- atp c10h12n5o13p3 + h2o + l-glutamine + Uridine 5'-triphosphate -> 2 H+ + l-glutamate(1-) + phosphate + adp c10h12n5o10p2 + ctp c9h12n3o14p3 in the cytosol. CTP synthase (glutamine) (EC 6.3.4.2), encoded by Ctps2 or Ctps1.
- ubiquinone-10 [mitochondrion] + (s)-dihydroorotate; (s)-4,5-dihydroorotate [cytosol] -> ubiquinol-10 [mitochondrion] + orotate c5h3n2o4 [cytosol]. dihydoorotic acid dehydrogenase (quinone10), encoded by Dhodh.
- diphosphate + orotidine 5'-phosphate <-> 5-phospho-alpha-d-ribose 1-diphosphate + orotate c5h3n2o4 in the cytosol. orotate phosphoribosyltransferase (EC 2.4.2.10), encoded by Umps.
- h2o + 5,6-dihydrouracil -> H+ + n-carbamoyl-beta-alanine in the cytosol. dihydropyrimidinase (5,6-dihydrouracil) (EC 3.5.2.2), encoded by Dpys or Dpysl3 or Dpysl2.
- 2 H+ + h2o + n-carbamoyl-beta-alanine -> ammonium + co2 + beta-alanine in the cytosol. b-ureidopropionase (EC 3.5.1.6), encoded by Upb1.
- atp c10h12n5o13p3 + dtmp c10h13n2o8p -> adp c10h12n5o10p2 + dtdp c10h13n2o11p2 in the mitochondrion. dTMP kinase in mitochondria (EC 2.7.4.12, 2.7.4.13, 2.7.4.9), encoded by Dtymk.
- h2o + dump c9h11n2o8p -> phosphate + deoxyuridine in the cytosol. 5'-nucleotidase (dUMP) (EC 3.1.3.5, 3.1.3.89), encoded by Nt5c3a or Nt5c3b or Nt5c or Nt5c2.
- h2o + ump c9h11n2o9p -> phosphate + uridine in the lysosome. 5'-nucleotidase (UMP), lysosome (EC 3.1.3.5), encoded by Acp2 or Acp3 or Acp6 or Acp5.
- h2o + DCMP -> phosphate + 2'-deoxycytidine in the lysosome. 5'-nucleotidase (dCMP), lysosomal (EC 3.1.3.5, 3.1.3.89), encoded by Acp2 or Acp3 or Acp6 or Acp5.
- h2o + cmp c9h12n3o8p -> phosphate + cytidine in the cytosol. 5'-nucleotidase (CMP) (EC 3.1.3.5, 3.1.3.91), encoded by Nt5c3a or Nt5c2 or Nt5c1a or Nt5c or Nt5e or Nt5c1b.
- h2o + dtmp c10h13n2o8p -> phosphate + thymidine c10h14n2o5 in the cytosol. 5'-nucleotidase (dTMP) (EC 3.1.3.35, 3.1.3.5, 3.1.3.89), encoded by Nt5c3a or Nt5c or Nt5c2 or Nt5c1a or Nt5e or Nt5c1b.
- h2o + dtmp c10h13n2o8p -> phosphate + thymidine c10h14n2o5 in the lysosome. 5'-nucleotidase (dTMP), lysosomal (EC 3.1.3.35, 3.1.3.5, 3.1.3.89), encoded by Acp2 or Acp3 or Acp6 or Acp5.
- H+ + orotidine 5'-phosphate -> co2 + ump c9h11n2o9p in the cytosol. orotidine-5'-phosphate decarboxylase (EC 4.1.1.23), encoded by Umps.
- datp c10h12n5o12p3 + DTMP <-> dtdp c10h13n2o11p2 + dadp c10h12n5o9p2 in the nucleus. RE0452, no gene assigned.
- datp c10h12n5o12p3 + dtdp c10h13n2o11p2 <-> dttp c10h13n2o14p3 + dadp c10h12n5o9p2 in the nucleus. RE0453, encoded by LOC100765914 or LOC100765627.
- dgtp c10h12n5o13p3 + deoxyuridine -> H+ + dgdp c10h12n5o10p2 + dump c9h11n2o8p in the mitochondrion. RE1530, encoded by Tk2.
- H+ + phosphoenolpyruvate + dtdp c10h13n2o11p2 -> pyruvate + dttp c10h13n2o14p3 in the cytosol. RE2954, encoded by Pkm.
- atp c10h12n5o13p3 + deoxycytidine -> H+ + adp c10h12n5o10p2 + dcmp c9h12n3o7p in the cytosol. ATP:deoxycitidine 5-phosphotransferase Pyrimidine metabolism EC:2.7.1.74, encoded by Tk2.
- h2o + dcmp c9h12n3o7p -> phosphate + deoxycytidine in the cytosol. 5'-nucleotidase (dCMP) (EC 3.1.3.5, 3.1.3.89), encoded by Nt5c1b or Nt5c or Guca1a or Nt5c1a or Nt5c3a or Nt5e.

Genes: Itpa, Cad, Ctps2, Ctps1, Tk2, Dhodh, Dpys, Dpysl3, Dpysl2, Dtymk, Dpyd, Uprt, Nt5c3a, Nt5c3b, Nt5c, Nt5c2, Acp2, Acp3, Acp6, Acp5, Nt5c1b, Guca1a, Nt5c1a, Nt5e, Umps, LOC100765914, LOC100765627, Pkm, Upb1, Uck1, Uck2, Uckl1